Steroid Metabolism in an organism or community that the file does not name
Subsystem of H_sapiens_RECON1 (ankueken/SCC), a genome-scale metabolic model of an organism or community that the file does not name. It holds 81 reactions and 23 genes.

reaction | equation | compartment | EC | gene rule | PMID
5ADTSTSTERONESULT_k1: 5alpha-Dihydrotestosterone sulfotransferase | 3'-Phosphoadenylyl sulfate [cytosol] + 5adtststerone c [cytosol] + Enzyme_GPR_683 → Enzyme_GPR_683_complex | several | - | 6822_AT1 | -
5ADTSTSTERONESULT_k1_rev: 5ADTSTSTERONESULT_k1 | Enzyme_GPR_683_complex → 3'-Phosphoadenylyl sulfate [cytosol] + 5adtststerone c [cytosol] + Enzyme_GPR_683 | several | - | 6822_AT1 | -
CHSTEROLSULT_k1: Steroid sulfotransferase | 3'-Phosphoadenylyl sulfate [cytosol] + Chsterol c [cytosol] + Enzyme_GPR_681 → Enzyme_GPR_681_complex | several | 2.8.2.2 | 6820_AT1 | -
CHSTEROLSULT_k1_rev: CHSTEROLSULT_k1 | Enzyme_GPR_681_complex → 3'-Phosphoadenylyl sulfate [cytosol] + Chsterol c [cytosol] + Enzyme_GPR_681 | several | 2.8.2.2 | 6820_AT1 | -
DHEASULT_k1: Dehydroepiandrosterone sulfotransferase | 3'-Phosphoadenylyl sulfate [cytosol] + Dhea c [cytosol] + Enzyme_GPR_675 → Enzyme_GPR_675_complex | several | 2.8.2.15, 2.8.2.2 | 6783_AT1 or 6822_AT1 | -
DHEASULT_k1_rev: DHEASULT_k1 | Enzyme_GPR_675_complex → 3'-Phosphoadenylyl sulfate [cytosol] + Dhea c [cytosol] + Enzyme_GPR_675 | several | 2.8.2.15, 2.8.2.2 | 6783_AT1 or 6822_AT1 | -
ESTSULT_k1: Estrogen sulfotransferase | 3'-Phosphoadenylyl sulfate [cytosol] + Estrone c [cytosol] + Enzyme_GPR_674 → Enzyme_GPR_674_complex | several | 2.8.2.4 | 6783_AT1 or 6817_AT4 or 6817_AT1 or 6817_AT3 or 6817_AT2 or 6817_AT5 | -
ESTSULT_k1_rev: ESTSULT_k1 | Enzyme_GPR_674_complex → 3'-Phosphoadenylyl sulfate [cytosol] + Estrone c [cytosol] + Enzyme_GPR_674 | several | 2.8.2.4 | 6783_AT1 or 6817_AT4 or 6817_AT1 or 6817_AT3 or 6817_AT2 or 6817_AT5 | -
HSD17B1_k1: Testicular 17-beta-hydroxysteroid dehydrogenase | H+ [cytosol] + Nicotinamide adenine dinucleotide phosphate - reduced [cytosol] + Estrone c [cytosol] + Enzyme_GPR_376 → Enzyme_GPR_376_complex | several | 1.1.1.51, 1.1.1.62 | 3292_AT1 or 7923_AT1 | -
HSD17B1_k1_rev: HSD17B1_k1 | Enzyme_GPR_376_complex → H+ [cytosol] + Nicotinamide adenine dinucleotide phosphate - reduced [cytosol] + Estrone c [cytosol] + Enzyme_GPR_376 | several | 1.1.1.51, 1.1.1.62 | 3292_AT1 or 7923_AT1 | -
HSD17B1_k2_rev: HSD17B1_k2 | Nicotinamide adenine dinucleotide phosphate [cytosol] + Estradiol c [cytosol] + Enzyme_GPR_376 → Enzyme_GPR_376_complex | several | 1.1.1.51, 1.1.1.62 | 3292_AT1 or 7923_AT1 | -
HSD17B1_k2: Testicular 17-beta-hydroxysteroid dehydrogenase | Enzyme_GPR_376_complex → Nicotinamide adenine dinucleotide phosphate [cytosol] + Estradiol c [cytosol] + Enzyme_GPR_376 | several | 1.1.1.51, 1.1.1.62 | 3292_AT1 or 7923_AT1 | -
PRGNLONESULT_k1: Steroid sulfotransferase | 3'-Phosphoadenylyl sulfate [cytosol] + Prgnlone c [cytosol] + Enzyme_GPR_684 → Enzyme_GPR_684_complex | several | 2.8.2.2 | 6822_AT1 or 6820_AT2 | -
PRGNLONESULT_k1_rev: PRGNLONESULT_k1 | Enzyme_GPR_684_complex → 3'-Phosphoadenylyl sulfate [cytosol] + Prgnlone c [cytosol] + Enzyme_GPR_684 | several | 2.8.2.2 | 6822_AT1 or 6820_AT2 | -
PRGNLONESULT_k2: Steroid sulfotransferase | Enzyme_GPR_684_complex → H+ [cytosol] + Adenosine 3',5'-bisphosphate [cytosol] + Prgnlones c [cytosol] + Enzyme_GPR_684 | several | 2.8.2.2 | 6822_AT1 or 6820_AT2 | -
STS4_k1: Steryl-sulfatase | H2O [cytosol] + Prgnlones c [cytosol] + Enzyme_GPR_428 → Enzyme_GPR_428_complex | several | 3.1.6.2 | 412_AT1 | -
STS1_k1_rev: STS1_k1 | Enzyme_GPR_428_complex → H2O [cytosol] + Dheas c [cytosol] + Enzyme_GPR_428 | several | 3.1.6.2 | 412_AT1 | -
STS1_k1: Steryl-sulfatase | H2O [cytosol] + Dheas c [cytosol] + Enzyme_GPR_428 → Enzyme_GPR_428_complex | several | 3.1.6.2 | 412_AT1 | -
STS1_k2: Steryl-sulfatase | Enzyme_GPR_428_complex → H+ [cytosol] + Dhea c [cytosol] + Sulfate [cytosol] + Enzyme_GPR_428 | several | 3.1.6.2 | 412_AT1 | -
STS2_k1: Steryl-sulfatase | H2O [cytosol] + Estrones c [cytosol] + Enzyme_GPR_428 → Enzyme_GPR_428_complex | several | 3.1.6.2 | 412_AT1 | -
STS2_k1_rev: STS2_k1 | Enzyme_GPR_428_complex → H2O [cytosol] + Estrones c [cytosol] + Enzyme_GPR_428 | several | 3.1.6.2 | 412_AT1 | -
STS3_k1: Steryl-sulfatase | H2O [cytosol] + Chsterols c [cytosol] + Enzyme_GPR_428 → Enzyme_GPR_428_complex | several | 3.1.6.2 | 412_AT1 | -
STS2_k2: Steryl-sulfatase | Enzyme_GPR_428_complex → H+ [cytosol] + Estrone c [cytosol] + Sulfate [cytosol] + Enzyme_GPR_428 | several | 3.1.6.2 | 412_AT1 | -
STS3_k1_rev: STS3_k1 | Enzyme_GPR_428_complex → H2O [cytosol] + Chsterols c [cytosol] + Enzyme_GPR_428 | several | 3.1.6.2 | 412_AT1 | -
STS3_k2: Steryl-sulfatase | Enzyme_GPR_428_complex → H+ [cytosol] + Chsterol c [cytosol] + Sulfate [cytosol] + Enzyme_GPR_428 | several | 3.1.6.2 | 412_AT1 | -
STS4_k1_rev: STS4_k1 | Enzyme_GPR_428_complex → H2O [cytosol] + Prgnlones c [cytosol] + Enzyme_GPR_428 | several | 3.1.6.2 | 412_AT1 | -
STS4_k2: Steryl-sulfatase | Enzyme_GPR_428_complex → H+ [cytosol] + Sulfate [cytosol] + Prgnlone c [cytosol] + Enzyme_GPR_428 | several | 3.1.6.2 | 412_AT1 | -
ESTSULT_k2: Estrogen sulfotransferase | Enzyme_GPR_674_complex → H+ [cytosol] + Adenosine 3',5'-bisphosphate [cytosol] + Estrones c [cytosol] + Enzyme_GPR_674 | several | 2.8.2.4 | 6783_AT1 or 6817_AT4 or 6817_AT1 or 6817_AT3 or 6817_AT2 or 6817_AT5 | -
DHEASULT_k2: Dehydroepiandrosterone sulfotransferase | Enzyme_GPR_675_complex → H+ [cytosol] + Adenosine 3',5'-bisphosphate [cytosol] + Dheas c [cytosol] + Enzyme_GPR_675 | several | 2.8.2.15, 2.8.2.2 | 6783_AT1 or 6822_AT1 | -
CHSTEROLSULT_k2: Steroid sulfotransferase | Enzyme_GPR_681_complex → H+ [cytosol] + Adenosine 3',5'-bisphosphate [cytosol] + Chsterols c [cytosol] + Enzyme_GPR_681 | several | 2.8.2.2 | 6820_AT1 | -
5ADTSTSTERONESULT_k2: 5alpha-Dihydrotestosterone sulfotransferase | Enzyme_GPR_683_complex → H+ [cytosol] + Adenosine 3',5'-bisphosphate [cytosol] + 5adtststerones c [cytosol] + Enzyme_GPR_683 | several | - | 6822_AT1 | -
HSD11B1r_k1: 11-beta-hydroxysteroid dehydrogenase type 1 | H+ [endoplasmic reticulum] + Nicotinamide adenine dinucleotide phosphate - reduced [endoplasmic reticulum] + Cortsn r [endoplasmic reticulum] + Enzyme_GPR_374 → Enzyme_GPR_374_complex | several | 1.1.1.146 | 3290_AT1 or 3290_AT2 | -
HSD11B1r_k1_rev: HSD11B1r_k1 | Enzyme_GPR_374_complex → H+ [endoplasmic reticulum] + Nicotinamide adenine dinucleotide phosphate - reduced [endoplasmic reticulum] + Cortsn r [endoplasmic reticulum] + Enzyme_GPR_374 | several | 1.1.1.146 | 3290_AT1 or 3290_AT2 | -
HSD11B1r_k2_rev: HSD11B1r_k2 | Nicotinamide adenine dinucleotide phosphate [endoplasmic reticulum] + Crtsl c [endoplasmic reticulum] + Enzyme_GPR_374 → Enzyme_GPR_374_complex | several | 1.1.1.146 | 3290_AT1 or 3290_AT2 | -
HSD11B1r_k2: 11-beta-hydroxysteroid dehydrogenase type 1 | Enzyme_GPR_374_complex → Nicotinamide adenine dinucleotide phosphate [endoplasmic reticulum] + Crtsl c [endoplasmic reticulum] + Enzyme_GPR_374 | several | 1.1.1.146 | 3290_AT1 or 3290_AT2 | -
HSD11B2r_k2_rev: HSD11B2r_k2 | Nicotinamide adenine dinucleotide [endoplasmic reticulum] + Crtsl c [endoplasmic reticulum] + Enzyme_GPR_375 → Enzyme_GPR_375_complex | several | 1.1.1.146 | 3291_AT1 | -
HSD11B2r_k1_rev: HSD11B2r_k1 | Enzyme_GPR_375_complex → H+ [endoplasmic reticulum] + Nicotinamide adenine dinucleotide - reduced [endoplasmic reticulum] + Cortsn r [endoplasmic reticulum] + Enzyme_GPR_375 | several | 1.1.1.146 | 3291_AT1 | -
HSD11B2r_k1: 11-beta-hydroxysteroid dehydrogenase type 2 | H+ [endoplasmic reticulum] + Nicotinamide adenine dinucleotide - reduced [endoplasmic reticulum] + Cortsn r [endoplasmic reticulum] + Enzyme_GPR_375 → Enzyme_GPR_375_complex | several | 1.1.1.146 | 3291_AT1 | -
HSD11B2r_k2: 11-beta-hydroxysteroid dehydrogenase type 2 | Enzyme_GPR_375_complex → Nicotinamide adenine dinucleotide [endoplasmic reticulum] + Crtsl c [endoplasmic reticulum] + Enzyme_GPR_375 | several | 1.1.1.146 | 3291_AT1 | -
HSD17B7r_k1: Testicular 17-beta-hydroxysteroid dehydrogenase | H+ [endoplasmic reticulum] + Nicotinamide adenine dinucleotide phosphate - reduced [endoplasmic reticulum] + Estrone c [endoplasmic reticulum] + Enzyme_GPR_494 → Enzyme_GPR_494_complex | several | 1.1.1.51, 1.1.1.62 | 51478_AT1 | -
HSD17B7r_k1_rev: HSD17B7r_k1 | Enzyme_GPR_494_complex → H+ [endoplasmic reticulum] + Nicotinamide adenine dinucleotide phosphate - reduced [endoplasmic reticulum] + Estrone c [endoplasmic reticulum] + Enzyme_GPR_494 | several | 1.1.1.51, 1.1.1.62 | 51478_AT1 | -
HSD17B9r_k1: 17-beta-hydroxysteroid dehydrogenase (type 7) | 1.5 O2 [endoplasmic reticulum] + Andrstrn c [endoplasmic reticulum] + H+ [endoplasmic reticulum] + Nicotinamide adenine dinucleotide phosphate - reduced [endoplasmic reticulum] + Enzyme_GPR_494 → Enzyme_GPR_494_complex | several | - | 51478_AT1 | -
HSD17B7r_k2: Testicular 17-beta-hydroxysteroid dehydrogenase | Enzyme_GPR_494_complex → Nicotinamide adenine dinucleotide phosphate [endoplasmic reticulum] + Estradiol c [endoplasmic reticulum] + Enzyme_GPR_494 | several | 1.1.1.51, 1.1.1.62 | 51478_AT1 | -
P4501B1r_k1: Cytochrome P450 1B1 | O2 [endoplasmic reticulum] + H+ [endoplasmic reticulum] + Nicotinamide adenine dinucleotide phosphate - reduced [endoplasmic reticulum] + Estradiol c [endoplasmic reticulum] + Enzyme_GPR_149 → Enzyme_GPR_149_complex | several | - | 1545_AT1 | -
P4501B1r_k1_rev: P4501B1r_k1 | Enzyme_GPR_149_complex → O2 [endoplasmic reticulum] + H+ [endoplasmic reticulum] + Nicotinamide adenine dinucleotide phosphate - reduced [endoplasmic reticulum] + Estradiol c [endoplasmic reticulum] + Enzyme_GPR_149 | several | - | 1545_AT1 | -
UGT1A6r_k1: UDP-glucuronosyltransferase 1-10 precursor, microsomal | Estradiol c [endoplasmic reticulum] + UDP-D-glucuronate [endoplasmic reticulum] + Enzyme_GPR_524 → Enzyme_GPR_524_complex | several | 2.4.1.17 | 54575_AT1 or 54576_AT1 | -
UGT1A1r_k1_rev: UGT1A1r_k1 | Enzyme_GPR_524_complex → Estrone c [endoplasmic reticulum] + UDP-D-glucuronate [endoplasmic reticulum] + Enzyme_GPR_524 | several | 2.4.1.17 | 54575_AT1 or 54576_AT1 | -
UGT1A1r_k1: UDP-glucuronosyltransferase 1-10 precursor, microsomal | Estrone c [endoplasmic reticulum] + UDP-D-glucuronate [endoplasmic reticulum] + Enzyme_GPR_524 → Enzyme_GPR_524_complex | several | 2.4.1.17 | 54575_AT1 or 54576_AT1 | -
UGT1A1r_k2: UDP-glucuronosyltransferase 1-10 precursor, microsomal | Enzyme_GPR_524_complex → Estroneglc c [endoplasmic reticulum] + UDP [endoplasmic reticulum] + Enzyme_GPR_524 | several | 2.4.1.17 | 54575_AT1 or 54576_AT1 | -
UGT1A2r_k1: UDP-glucuronosyltransferase 1-10 precursor, microsomal | Bilirubin [endoplasmic reticulum] + 2 UDP-D-glucuronate [endoplasmic reticulum] + Enzyme_GPR_524 → Enzyme_GPR_524_complex | several | 2.4.1.95 | 54575_AT1 or 54576_AT1 | -
UGT1A2r_k1_rev: UGT1A2r_k1 | Enzyme_GPR_524_complex → Bilirubin [endoplasmic reticulum] + 2 UDP-D-glucuronate [endoplasmic reticulum] + Enzyme_GPR_524 | several | 2.4.1.95 | 54575_AT1 or 54576_AT1 | -
UGT1A10r_k1: UDP-glucuronosyltransferase 1-10 precursor, microsomal | Bilirubin [endoplasmic reticulum] + 2 H+ [endoplasmic reticulum] + UDP-D-glucuronate [endoplasmic reticulum] + Enzyme_GPR_525 → Enzyme_GPR_525_complex | several | 2.4.1.17 | 54576_AT1 | -
UGT1A10r_k1_rev: UGT1A10r_k1 | Enzyme_GPR_525_complex → Bilirubin [endoplasmic reticulum] + 2 H+ [endoplasmic reticulum] + UDP-D-glucuronate [endoplasmic reticulum] + Enzyme_GPR_525 | several | 2.4.1.17 | 54576_AT1 | -
UGT1A10r_k2_rev: UGT1A10r_k2 | Bilglcur c [endoplasmic reticulum] + UDP [endoplasmic reticulum] + Enzyme_GPR_525 → Enzyme_GPR_525_complex | several | 2.4.1.17 | 54576_AT1 | -
UGT1A10r_k2: UDP-glucuronosyltransferase 1-10 precursor, microsomal | Enzyme_GPR_525_complex → Bilglcur c [endoplasmic reticulum] + UDP [endoplasmic reticulum] + Enzyme_GPR_525 | several | 2.4.1.17 | 54576_AT1 | -
UGT1A9r_k1: UDP-glucuronosyltransferase 1-10 precursor, microsomal | 5adtststerone c [endoplasmic reticulum] + UDP-D-glucuronate [endoplasmic reticulum] + Enzyme_GPR_523 → Enzyme_GPR_523_complex | several | - | 54490_AT1 | -
UGT1A9r_k1_rev: UGT1A9r_k1 | Enzyme_GPR_523_complex → 5adtststerone c [endoplasmic reticulum] + UDP-D-glucuronate [endoplasmic reticulum] + Enzyme_GPR_523 | several | - | 54490_AT1 | -
UGT1A9r_k2: UDP-glucuronosyltransferase 1-10 precursor, microsomal | Enzyme_GPR_523_complex → 5adtststeroneglc c [endoplasmic reticulum] + UDP [endoplasmic reticulum] + Enzyme_GPR_523 | several | - | 54490_AT1 | -
UGT1A2r_k2: UDP-glucuronosyltransferase 1-10 precursor, microsomal | Enzyme_GPR_524_complex → Bildglcur c [endoplasmic reticulum] + 2 UDP [endoplasmic reticulum] + Enzyme_GPR_524 | several | 2.4.1.95 | 54575_AT1 or 54576_AT1 | -
UGT1A6r_k1_rev: UGT1A6r_k1 | Enzyme_GPR_524_complex → Estradiol c [endoplasmic reticulum] + UDP-D-glucuronate [endoplasmic reticulum] + Enzyme_GPR_524 | several | 2.4.1.17 | 54575_AT1 or 54576_AT1 | -
UGT1A6r_k2: UDP-glucuronosyltransferase 1-10 precursor, microsomal | Enzyme_GPR_524_complex → Estradiolglc c [endoplasmic reticulum] + UDP [endoplasmic reticulum] + Enzyme_GPR_524 | several | 2.4.1.17 | 54575_AT1 or 54576_AT1 | -
HSD17B8r_k1: 17-beta-hydroxysteroid dehydrogenase | H+ [endoplasmic reticulum] + Nicotinamide adenine dinucleotide - reduced [endoplasmic reticulum] + Estrone c [endoplasmic reticulum] + Enzyme_GPR_377 → Enzyme_GPR_377_complex | several | 1.1.1.51, 1.1.1.62 | 3294_AT1 | -
HSD17B8r_k1_rev: HSD17B8r_k1 | Enzyme_GPR_377_complex → H+ [endoplasmic reticulum] + Nicotinamide adenine dinucleotide - reduced [endoplasmic reticulum] + Estrone c [endoplasmic reticulum] + Enzyme_GPR_377 | several | 1.1.1.51, 1.1.1.62 | 3294_AT1 | -
HSD17B8r_k2: 17-beta-hydroxysteroid dehydrogenase | Enzyme_GPR_377_complex → Nicotinamide adenine dinucleotide [endoplasmic reticulum] + Estradiol c [endoplasmic reticulum] + Enzyme_GPR_377 | several | 1.1.1.51, 1.1.1.62 | 3294_AT1 | -
P4501B1r_k2: Cytochrome P450 1B1 | Enzyme_GPR_149_complex → H2O [endoplasmic reticulum] + Nicotinamide adenine dinucleotide phosphate [endoplasmic reticulum] + Hestratriol c [endoplasmic reticulum] + Enzyme_GPR_149 | several | - | 1545_AT1 | -
HSD17B9r_k1_rev: HSD17B9r_k1 | Enzyme_GPR_494_complex → 1.5 O2 [endoplasmic reticulum] + Andrstrn c [endoplasmic reticulum] + H+ [endoplasmic reticulum] + Nicotinamide adenine dinucleotide phosphate - reduced [endoplasmic reticulum] + Enzyme_GPR_494 | several | - | 51478_AT1 | -
HSD3A1r_k2_rev: HSD3A1r_k2 | Andrstrn c [endoplasmic reticulum] + Nicotinamide adenine dinucleotide [endoplasmic reticulum] + Enzyme_GPR_83 → Enzyme_GPR_83_complex | several | 1.1.1.50 | 1109_AT1 | -
HSD3A1r_k1_rev: HSD3A1r_k1 | Enzyme_GPR_83_complex → H+ [endoplasmic reticulum] + Nicotinamide adenine dinucleotide - reduced [endoplasmic reticulum] + Andrstandn r [endoplasmic reticulum] + Enzyme_GPR_83 | several | 1.1.1.50 | 1109_AT1 | -
HSD3A1r_k1: 3 alpha-hydroxysteroid dehydrogenase (type 3) | H+ [endoplasmic reticulum] + Nicotinamide adenine dinucleotide - reduced [endoplasmic reticulum] + Andrstandn r [endoplasmic reticulum] + Enzyme_GPR_83 → Enzyme_GPR_83_complex | several | 1.1.1.50 | 1109_AT1 | -
HSD3A1r_k2: 3 alpha-hydroxysteroid dehydrogenase (type 3) | Enzyme_GPR_83_complex → Andrstrn c [endoplasmic reticulum] + Nicotinamide adenine dinucleotide [endoplasmic reticulum] + Enzyme_GPR_83 | several | 1.1.1.50 | 1109_AT1 | -
HSD3A2r_k1: 3 alpha-hydroxysteroid dehydrogenase (type 3) | H+ [endoplasmic reticulum] + Nicotinamide adenine dinucleotide phosphate - reduced [endoplasmic reticulum] + Andrstandn r [endoplasmic reticulum] + Enzyme_GPR_83 → Enzyme_GPR_83_complex | several | 1.1.1.50 | 1109_AT1 | -
HSD3A2r_k1_rev: HSD3A2r_k1 | Enzyme_GPR_83_complex → H+ [endoplasmic reticulum] + Nicotinamide adenine dinucleotide phosphate - reduced [endoplasmic reticulum] + Andrstandn r [endoplasmic reticulum] + Enzyme_GPR_83 | several | 1.1.1.50 | 1109_AT1 | -
HSD3A2r_k2_rev: HSD3A2r_k2 | Andrstrn c [endoplasmic reticulum] + Nicotinamide adenine dinucleotide phosphate [endoplasmic reticulum] + Enzyme_GPR_83 → Enzyme_GPR_83_complex | several | 1.1.1.50 | 1109_AT1 | -
HSD3A2r_k2: 3 alpha-hydroxysteroid dehydrogenase (type 3) | Enzyme_GPR_83_complex → Andrstrn c [endoplasmic reticulum] + Nicotinamide adenine dinucleotide phosphate [endoplasmic reticulum] + Enzyme_GPR_83 | several | 1.1.1.50 | 1109_AT1 | -
HSD17B9r_k2: 17-beta-hydroxysteroid dehydrogenase (type 7) | Enzyme_GPR_494_complex → 2 H2O [endoplasmic reticulum] + Nicotinamide adenine dinucleotide phosphate [endoplasmic reticulum] + Eandrstrn r [endoplasmic reticulum] + Enzyme_GPR_494 | several | - | 51478_AT1 | -
HSD3B2r_k1: 3 beta-hydroxysteroid dehydrogenase type 1 | H+ [endoplasmic reticulum] + Nicotinamide adenine dinucleotide - reduced [endoplasmic reticulum] + Eandrstrn r [endoplasmic reticulum] + Enzyme_GPR_373 → Enzyme_GPR_373_complex | several | - | 3284_AT1 | -
HSD3B2r_k1_rev: HSD3B2r_k1 | Enzyme_GPR_373_complex → H+ [endoplasmic reticulum] + Nicotinamide adenine dinucleotide - reduced [endoplasmic reticulum] + Eandrstrn r [endoplasmic reticulum] + Enzyme_GPR_373 | several | - | 3284_AT1 | -
HSD3B3r_k1: 3 beta-hydroxysteroid dehydrogenase type 1 | H+ [endoplasmic reticulum] + Nicotinamide adenine dinucleotide phosphate - reduced [endoplasmic reticulum] + Eandrstrn r [endoplasmic reticulum] + Enzyme_GPR_373 → Enzyme_GPR_373_complex | several | - | 3284_AT1 | -
HSD3B2r_k2: 3 beta-hydroxysteroid dehydrogenase type 1 | Enzyme_GPR_373_complex → H2O [endoplasmic reticulum] + Nicotinamide adenine dinucleotide [endoplasmic reticulum] + Andrstandn r [endoplasmic reticulum] + Enzyme_GPR_373 | several | - | 3284_AT1 | -
HSD3B3r_k1_rev: HSD3B3r_k1 | Enzyme_GPR_373_complex → H+ [endoplasmic reticulum] + Nicotinamide adenine dinucleotide phosphate - reduced [endoplasmic reticulum] + Eandrstrn r [endoplasmic reticulum] + Enzyme_GPR_373 | several | - | 3284_AT1 | -
HSD3B3r_k2: 3 beta-hydroxysteroid dehydrogenase type 1 | Enzyme_GPR_373_complex → H2O [endoplasmic reticulum] + Nicotinamide adenine dinucleotide phosphate [endoplasmic reticulum] + Andrstandn r [endoplasmic reticulum] + Enzyme_GPR_373 | several | - | 3284_AT1 | -

Genes: 6822_AT1, 6820_AT1, 6783_AT1, 6817_AT4, 6817_AT1, 6817_AT3, 6817_AT2, 6817_AT5, 3290_AT1, 3290_AT2, 3291_AT1, 3292_AT1, 7923_AT1, 51478_AT1, 3294_AT1, 1109_AT1, 3284_AT1, 1545_AT1, 6820_AT2, 412_AT1, 54576_AT1, 54575_AT1, 54490_AT1